tarmodel3 (hongzhonglu/AlphaGEM): Growth
Organism: an organism or community that the file does not name
9 reactions.

1. lipid pseudoreaction - merge (r_2108)
   lipid backbone + lipid chain → lipid  (cytosol)
   Evidence: PMID 18687109
   Note: pseudo-reaction part of the SLIMEr formalism (PR #112); units in mg/gDWh

2. biomass pseudoreaction (r_4041)
   55.3 ATP + 55.3 H2O + lipid + protein + carbohydrate + RNA + DNA + cofactor + ion → 55.3 ADP + biomass + 55.3 H+ + 55.3 phosphate  (cytosol)

3. non-growth associated maintenance reaction (r_4046)
   ATP + H2O → ADP + H+ + phosphate  (cytosol)

4. protein pseudoreaction (r_4047)
   0.527012 Ala-tRNA(Ala) + 0.184592 Arg-tRNA(Arg) + 0.11682 Asn-tRNA(Asn) + 0.341731 Asp-tRNA(Asp) + 0.00758126 Cys-tRNA(Cys) + 0.12107 Gln-tRNA(Gln) + 0.34667 Glu-tRNA(Glu) + 0.333575 Gly-tRNA(Gly) + 0.0761572 His-tRNA(His) + 0.22135 Ile-tRNA(Ile) + 0.340467 Leu-tRNA(Leu) + 0.328751 Lys-tRNA(Lys) + 0.0582379 Met-tRNA(Met) + 0.153808 Phe-tRNA(Phe) + 0.189187 Pro-tRNA(Pro) + 0.212964 Ser-tRNA(Ser) + 0.219857 Thr-tRNA(Thr) + 0.0326224 Trp-tRNA(Trp) + 0.117165 Tyr-tRNA(Tyr) + 0.30394 Val-tRNA(Val) → 0.527012 tRNA(Ala) + 0.184592 tRNA(Arg) + 0.11682 tRNA(Asn) + 0.341731 tRNA(Asp) + 0.00758126 tRNA(Cys) + 0.12107 tRNA(Gln) + 0.34667 tRNA(Glu) + 0.333575 tRNA(Gly) + 0.0761572 tRNA(His) + 0.22135 tRNA(Ile) + 0.340467 tRNA(Leu) + 0.328751 tRNA(Lys) + 0.0582379 tRNA(Met) + 0.153808 tRNA(Phe) + 0.189187 tRNA(Pro) + 0.212964 tRNA(Ser) + 0.219857 tRNA(Thr) + 0.0326224 tRNA(Trp) + 0.117165 tRNA(Tyr) + 0.30394 tRNA(Val) + protein  (cytosol)

5. carbohydrate pseudoreaction (r_4048)
   0.748515 (1->3)-beta-D-glucan [ce] + 0.250092 (1->6)-beta-D-glucan [ce] + 0.361415 glycogen [cytosol] + 0.71094 mannan [cytosol] + 0.138276 trehalose [cytosol] → carbohydrate [cytosol]

6. RNA pseudoreaction (r_4049)
   0.0445348 AMP + 0.0432762 CMP + 0.0445348 GMP + 0.0579921 UMP → RNA  (cytosol)

7. DNA pseudoreaction (r_4050)
   0.0036 dAMP + 0.0024 dCMP + 0.0024 dGMP + 0.0036 dTMP → DNA  (cytosol)

8. cofactor pseudoreaction (r_4598)
   0.00019 CoA + 1e-05 FAD + 0.00265 NAD + 0.00015 NADH + 0.00057 NADP(+) + 0.0027 NADPH + 0.00099 riboflavin + 1.2e-06 TDP + 6.34e-05 THF + 1e-06 heme a → cofactor  (cytosol)
   Note: added for BiomassUpdate (PR #174)

9. ion pseudoreaction (r_4599)
   3.04e-05 iron(2+) + 0.00363 potassium + 0.00397 sodium + 0.02 sulphate + 0.00129 chloride + 0.00273 Mn(2+) + 0.000748 Zn(2+) + 0.000217 Ca(2+) + 0.00124254 Mg(2+) + 0.000659 Cu2(+) → ion  (cytosol)
   Note: added for BiomassUpdate (PR #174)